A KEGG organism pathway
Organism: Melissococcus plutonius DAT561 (Prokaryotes > Bacteria > Bacilli > Melissococcus)
Genes are placed on KEGG's reference pathway by orthology. The organism may not use every step.

Reactions
D-Alanine + (DAG)1 (Glc)2 (GlcNAc)1 (Gro)2 (*)1 (P)2 => (Ala)1 (DAG)1 (Glc)2 (GlcNAc)1 (Gro)2 (*)1 (P)2. ATP + D-Alanine + G13185 <=> AMP + Diphosphate + G13186 (R12812, EC 6.1.1.13). Catalysed by D-alanine--poly(phosphoribitol) ligase subunit 1: MPD5_1296; membrane protein involved in D-alanine export: MPD5_1295; D-alanine transfer protein: MPD5_1293; D-alanine--poly(phosphoribitol) ligase subunit 2: MPD5_1294.
D-Alanine + (DAG)1 (Gal)2 (Glc)1 (Gro)2 (*)1 (P)2 => (Ala)1 (DAG)1 (Gal)2 (Glc)1 (Gro)2 (*)1 (P)2. ATP + D-Alanine + G13192 <=> AMP + Diphosphate + G13193 (R12904, EC 6.1.1.13). Catalysed by D-alanine--poly(phosphoribitol) ligase subunit 1: MPD5_1296; membrane protein involved in D-alanine export: MPD5_1295; D-alanine transfer protein: MPD5_1293; D-alanine--poly(phosphoribitol) ligase subunit 2: MPD5_1294.
UDP-N-acetyl-D-glucosamine + di-trans,poly-cis-Undecaprenyl phosphate => N-Acetyl-alpha-D-glucosaminyl-diphospho-ditrans,octacis-undecaprenol. UDP-N-acetyl-D-glucosamine + di-trans,poly-cis-Undecaprenyl phosphate <=> N-Acetyl-alpha-D-glucosaminyl-diphospho-ditrans,octacis-undecaprenol + UMP (R12859, EC 2.7.8.33). Catalysed by UDP-GlcNAc:undecaprenyl-phosphate/decaprenyl-phosphate GlcNAc-1-phosphate transferase: MPD5_1139.
CDP-glycerol + 4-O-[(2R)-1-Glycerophospho]-N-acetyl-beta-D-mannosaminyl-(1->4)-N-acetyl-alpha-D-glucosaminyl-diphospho-ditrans,octacis-undecaprenol => PolyGroP-WTA. n CDP-glycerol + 4-O-[(2R)-1-Glycerophospho]-N-acetyl-beta-D-mannosaminyl-(1->4)-N-acetyl-alpha-D-glucosaminyl-diphospho-ditrans,octacis-undecaprenol <=> n CMP + PolyGroP-WTA (R12861, EC 2.7.8.12). Catalysed by CDP-glycerol glycerophosphotransferase: MPD5_1115.
D-Alanine + alpha-Glycosylated WTA => (Ala)1 (Glc)1 (GlcNAc)1 (Gro)2 (ManNAc)1 (*)1 (P)2 (PP-Und)1. ATP + D-Alanine + alpha-Glycosylated WTA <=> AMP + Diphosphate + G13180 (R12863, EC 6.1.1.13). Catalysed by D-alanine--poly(phosphoribitol) ligase subunit 1: MPD5_1296; membrane protein involved in D-alanine export: MPD5_1295; D-alanine transfer protein: MPD5_1293; D-alanine--poly(phosphoribitol) ligase subunit 2: MPD5_1294.
D-Alanine + beta-Glycosylated WTA => (Ala)1 (Glc)1 (GlcNAc)1 (Gro)1 (ManNAc)1 (Rib-ol)2 (*)1 (P)3 (PP-Und)1. ATP + D-Alanine + beta-Glycosylated WTA <=> AMP + Diphosphate + G13171 (R12867, EC 6.1.1.13). Catalysed by D-alanine--poly(phosphoribitol) ligase subunit 1: MPD5_1296; membrane protein involved in D-alanine export: MPD5_1295; D-alanine transfer protein: MPD5_1293; D-alanine--poly(phosphoribitol) ligase subunit 2: MPD5_1294.
D-Alanine + alpha-O-GlcNAcylated WTA => (Ala)1 (GlcNAc)2 (Gro)2 (ManNAc)1 (Rib-ol)1 (*)1 (P)3 (PP-Und)1. ATP + D-Alanine + alpha-O-GlcNAcylated WTA <=> AMP + Diphosphate + G13175 (R12871, EC 6.1.1.13). Catalysed by D-alanine--poly(phosphoribitol) ligase subunit 1: MPD5_1296; membrane protein involved in D-alanine export: MPD5_1295; D-alanine transfer protein: MPD5_1293; D-alanine--poly(phosphoribitol) ligase subunit 2: MPD5_1294.
D-Alanine + beta-O-GlcNAcylated WTA => (Ala)1 (GlcNAc)2 (Gro)2 (ManNAc)1 (Rib-ol)1 (*)1 (P)3 (PP-Und)1. ATP + D-Alanine + beta-O-GlcNAcylated WTA <=> AMP + Diphosphate + G13177 (R12873, EC 6.1.1.13). Catalysed by D-alanine--poly(phosphoribitol) ligase subunit 1: MPD5_1296; membrane protein involved in D-alanine export: MPD5_1295; D-alanine transfer protein: MPD5_1293; D-alanine--poly(phosphoribitol) ligase subunit 2: MPD5_1294.
D-Alanine + (GlcNAc)2 (Gro)2 (ManNAc)1 (Rib-ol)1 (*)1 (P)3 (PP-Und)1 => (Ala)1 (GlcNAc)2 (Gro)2 (ManNAc)1 (Rib-ol)1 (*)1 (P)3 (PP-Und)1. ATP + D-Alanine + G13178 <=> AMP + Diphosphate + G13179 (R12875, EC 6.1.1.13). Catalysed by D-alanine--poly(phosphoribitol) ligase subunit 1: MPD5_1296; membrane protein involved in D-alanine export: MPD5_1295; D-alanine transfer protein: MPD5_1293; D-alanine--poly(phosphoribitol) ligase subunit 2: MPD5_1294.
UDP-N-acetyl-alpha-D-glucosamine => UDP-2-acetamido-4-dehydro-2,6-dideoxyglucose. UDP-N-acetyl-alpha-D-glucosamine <=> UDP-2-acetamido-4-dehydro-2,6-dideoxyglucose + H2O (R10266, EC 4.2.1.135). Catalysed by UDP-N-acetylglucosamine 4,6-dehydratase: MPD5_1391.
Phosphatidylglycerol + Glc2-DAG => GroP-Glc2DAG. Phosphatidylglycerol + Glc2-DAG <=> 1,2-Diacyl-sn-glycerol + GroP-Glc2DAG (R12900, EC 2.7.8.20). Catalysed by lipoteichoic acid synthase: MPD5_0783.
Phosphatidylglycerol + GroP-Glc2DAG => Polyglycerolphosphate lipoteichoic acid. n Phosphatidylglycerol + GroP-Glc2DAG <=> n 1,2-Diacyl-sn-glycerol + Polyglycerolphosphate lipoteichoic acid (R12901). Catalysed by lipoteichoic acid synthase: MPD5_0783.
UDP-D-glucose + 1,2-Diacyl-sn-glycerol => alpha-Glc-DAG. UDP-D-glucose + 1,2-Diacyl-sn-glycerol <=> UDP + alpha-Glc-DAG (R12902, EC 2.4.1.337). Catalysed by 1,2-diacylglycerol 3-alpha-glucosyltransferase: MPD5_1351.
Phosphatidylglycerol + GroP-Gal-Glc-DAG => Polyglycerolphosphate lipoteichoic acid. n Phosphatidylglycerol + GroP-Gal-Glc-DAG <=> n 1,2-Diacyl-sn-glycerol + Polyglycerolphosphate lipoteichoic acid (R12813). Catalysed by lipoteichoic acid synthase: MPD5_0783.

Other genes on the map
MPD5_0562: cell envelope-associated transcriptional attenuator [K01005; EC 2.7.8.-]
MPD5_0860: cell envelope-associated transcriptional attenuator [K01005; EC 2.7.8.-]
MPD5_1379: cell envelope-associated transcriptional attenuator [K01005; EC 2.7.8.-]
MPD5_1395: cell envelope-associated transcriptional attenuator [K01005; EC 2.7.8.-]

The pathway described above: Teichoic acid biosynthesis - Melissococcus plutonius DAT561
KEGG pathway mpx00552
Class: Metabolism > Glycan biosynthesis and metabolism
